Organism: Caenorhabditis elegans
Category: Metabolic

## Summary
A triglyceride (TG, triacylglycerol, TAG, or triacylglyceride) is an ester derived from glycerol and three fatty acids. Triglycerides are the main constituents of body fat in humans and other animals, as well as vegetable fat (Wikipedia). De novo biosynthesis of triglycerides is also known as the phosphatidic acid pathway. All membrane-localized enzymes are coloured dark green in the image. First, dihydroxyacetone phosphate (or glycerone phosphate) from glycolysis is used by the cytoplasmic enzyme glycerol-3-phosphate dehydrogenase [NAD(+)] to synthesize sn-glycerol 3-phosphate. Second, the mitochondrial outer membrane enzyme glycerol-3-phosphate acyltransferase esterifies an acyl-group to the sn-1 position of sn-glycerol 3-phosphate to form 1-acyl-sn-glycerol 3-phosphate (lysophosphatidic acid or LPA). The next three steps are localized to the endoplasmic reticulum membrane. The enzyme 1-acyl-sn-glycerol-3-phosphate acyltransferase converts LPA into phosphatidic acid (1,2-diacyl-sn-glycerol 3-phosphate) by esterifying an acyl-group to the sn-2 position of the glycerol backbone. Next, phosphatidate phosphatase catalyzes the conversion of phosphatidic acid into diacylglycerol. Last, the enzyme diacylglycerol O-acyltransferase synthesizes triacylglycerol from diacylglycerol and a fatty acyl-CoA.

## Proteins
Probable glycerol-3-phosphate dehydrogenase 2 (gpdh-2, P34517); O-acyltransferase (mboa-2, Q9NCE1); LiPIN (Mammalian lipodystrophy associated) homolog (lpin-1, Q9XXT5); Putative 1-acyl-sn-glycerol-3-phosphate acyltransferase acl-1 (acl-1, Q93841); Probable glycerol-3-phosphate acyltransferase, mitochondrial (acl-6, Q22949)

## Metabolites
Coenzyme A; DG(18:3(6Z,9Z,12Z)/20:3(8Z,11Z,14Z)/0:0); Dihomo-gamma-Linolenoyl-CoA; Dihydroxyacetone phosphate; Eicosapentaenoyl-CoA; Glycerol 3-phosphate; Hydrogen Ion; LPA(18:3(6Z,9Z,12Z)/0:0); NAD; NADH; PA(18:3(6Z,9Z,12Z)/20:3(8Z,11Z,14Z)); Phosphate; TG(18:3(6Z,9Z,12Z)/20:3(8Z,11Z,14Z)/20:5(5Z,8Z,11Z,14Z,17Z)); Water; gamma-Linolenoyl-CoA

## Reactions and transport
1. NADH + Dihydroxyacetone phosphate + Hydrogen Ion => NAD + Glycerol 3-phosphate; catalyst: Glycerol-3-phosphate dehydrogenase [NAD(+)], cytoplasmic (gpdh-2)
2. gamma-Linolenoyl-CoA + Glycerol 3-phosphate => Coenzyme A + LPA(18:3(6Z,9Z,12Z)/0:0); catalyst: Probable glycerol-3-phosphate acyltransferase, mitochondrial (acl-6)
3. Transport: LPA(18:3(6Z,9Z,12Z)/0:0) [Mitochondrial Outer Membrane] => LPA(18:3(6Z,9Z,12Z)/0:0) [Endoplasmic Reticulum Membrane]
4. Dihomo-gamma-Linolenoyl-CoA + LPA(18:3(6Z,9Z,12Z)/0:0) => Coenzyme A + PA(18:3(6Z,9Z,12Z)/20:3(8Z,11Z,14Z)); catalyst: Putative 1-acyl-sn-glycerol-3-phosphate acyltransferase acl-1 (acl-1)
5. PA(18:3(6Z,9Z,12Z)/20:3(8Z,11Z,14Z)) + Water => DG(18:3(6Z,9Z,12Z)/20:3(8Z,11Z,14Z)/0:0) + Phosphate; catalyst: LiPIN (Mammalian lipodystrophy associated) homolog (lpin-1)
6. Eicosapentaenoyl-CoA + DG(18:3(6Z,9Z,12Z)/20:3(8Z,11Z,14Z)/0:0) => Coenzyme A + TG(18:3(6Z,9Z,12Z)/20:3(8Z,11Z,14Z)/20:5(5Z,8Z,11Z,14Z,17Z)); catalyst: O-acyltransferase (mboa-2)

## Linked pathways
Glycolysis via Dihydroxyacetone phosphate

Pathway: De Novo Triacylglycerol Biosynthesis TG(18:3(6Z,9Z,12Z)/20:3(8Z,11Z,14Z)/20:5(5Z,8Z,11Z,14Z,17Z)) (SMP0086313, PW087332)